adenosine nucleotides degradation II in an organism or community that the file does not name
Subsystem of Fischerella-sp-NIES-3754 (paromita98/RECONSTRUCTION-OF-GENOME-SCALE-METABOLIC-MODEL), a genome-scale metabolic model of an organism or community that the file does not name. It holds 28 reactions and 2 genes.

1. Adenosine 5'-monophosphate phosphohydrolase (rxn00132_c0), EC 3.1.3.5
   H2O + AMP -> Phosphate + Adenosine  (cytosol)
   Genes: NZ_AP017305_1_5459345_5458563

2. Adenosine aminohydrolase (rxn01137_c0), EC 3.5.4.4
   H2O + H+ + Adenosine -> NH3 + Inosine  (cytosol)
   Genes: NZ_AP017305_1_4699021_4699803

3. inosine:phosphate alpha-D-ribosyltransferase (rxn01358_c0), EC 2.4.2.1
   Phosphate + Inosine <-> Ribose 1-phosphate + HYXN  (cytosol)
   Genes: NZ_AP017305_1_4699021_4699803

4. Deoxyinosine:orthophosphate ribosyltransferase (rxn01985_c0), EC 2.4.2.1
   Phosphate + Deoxyinosine <-> HYXN + deoxyribose-1-phosphate  (cytosol)
   Genes: NZ_AP017305_1_4699021_4699803

5. Deoxyguanosine:orthophosphate ribosyltransferase (rxn01446_c0), EC 2.4.2.1
   Phosphate + Deoxyguanosine <-> Guanine + deoxyribose-1-phosphate  (cytosol)
   Genes: NZ_AP017305_1_4699021_4699803

6. guanosine:phosphate alpha-D-ribosyltransferase (rxn01548_c0), EC 2.4.2.1
   Phosphate + Guanosine <-> Ribose 1-phosphate + Guanine  (cytosol)
   Genes: NZ_AP017305_1_4699021_4699803

7. Adenosine:phosphate alpha-D-ribosyltransferase (rxn01138_c0), EC 2.4.2.1
   Phosphate + Adenosine <-> Adenine + Ribose 1-phosphate  (cytosol)
   Genes: NZ_AP017305_1_4699021_4699803

8. Deoxyadenosine:orthophosphate ribosyltransferase (rxn01859_c0), EC 2.4.2.1
   Phosphate + Deoxyadenosine <-> Adenine + deoxyribose-1-phosphate  (cytosol)
   Genes: NZ_AP017305_1_4699021_4699803

9. deoxyuridine:orthophosphate 2-deoxy-D-ribosyltransferase (rxn01799_c0), EC 2.4.2.1
   Phosphate + Deoxyuridine <-> Uracil + deoxyribose-1-phosphate  (cytosol)
   Genes: NZ_AP017305_1_4699021_4699803

10. purine-nucleoside:phosphate ribosyltransferase (rxn01684_c0), EC 2.4.2.1
   Phosphate + Nebularine <-> Ribose 1-phosphate + Purine  (cytosol)
   Genes: NZ_AP017305_1_4699021_4699803

11. Cytidine-5'-monophosphate phosphohydrolase (rxn00363_c0), EC 3.1.3.5
   H2O + CMP -> Phosphate + Cytidine  (cytosol)
   Genes: NZ_AP017305_1_5459345_5458563

12. Uridine 5'-monophosphate phosphohydrolase (rxn00708_c0), EC 3.1.3.5
   H2O + UMP -> Phosphate + Uridine  (cytosol)
   Genes: NZ_AP017305_1_5459345_5458563

13. Inosine 5'-monophosphate phosphohydrolase (rxn00831_c0), EC 3.1.3.5
   H2O + IMP -> Phosphate + Inosine  (cytosol)
   Genes: NZ_AP017305_1_5459345_5458563

14. Guanosine 5'-monophosphate phosphohydrolase (rxn00913_c0), EC 3.1.3.5
   H2O + GMP -> Phosphate + Guanosine  (cytosol)
   Genes: NZ_AP017305_1_5459345_5458563

15. Thymidylate 5'-phosphohydrolase (rxn01145_c0), EC 3.1.3.5
   H2O + dTMP -> Phosphate + Thymidine  (cytosol)
   Genes: NZ_AP017305_1_5459345_5458563

16. 2'-Deoxycytidine 5'-monophosphate phosphohydrolase (rxn01218_c0), EC 3.1.3.5
   H2O + dCMP -> Phosphate + Deoxycytidine  (cytosol)
   Genes: NZ_AP017305_1_5459345_5458563

17. 2'-Deoxyguanosine 5'-monophosphate phosphohydrolase (rxn01445_c0), EC 3.1.3.5
   H2O + dGMP -> Phosphate + Deoxyguanosine  (cytosol)
   Genes: NZ_AP017305_1_5459345_5458563

18. 2'-Deoxyadenosine 5'-monophosphate phosphohydrolase (rxn01507_c0), EC 3.1.3.5
   H2O + dAMP -> Phosphate + Deoxyadenosine  (cytosol)
   Genes: NZ_AP017305_1_5459345_5458563

19. Deoxyadenosine aminohydrolase (rxn01858_c0), EC 3.5.4.4
   H2O + H+ + Deoxyadenosine -> NH3 + Deoxyinosine  (cytosol)
   Genes: NZ_AP017305_1_4699021_4699803

20. 2'-Deoxyuridine 5'-monophosphate phosphohydrolase (rxn01521_c0), EC 3.1.3.5
   H2O + dUMP -> Phosphate + Deoxyuridine  (cytosol)
   Genes: NZ_AP017305_1_5459345_5458563

21. Nicotinamide ribonucleotide phosphohydrolase (rxn01670_c0), EC 3.1.3.5
   H2O + Nicotinamide ribonucleotide -> Phosphate + N-Ribosylnicotinamide  (cytosol)
   Genes: NZ_AP017305_1_5459345_5458563

22. N-Ribosylnicotinamide:orthophosphate ribosyltransferase (rxn01646_c0), EC 2.4.2.1
   Phosphate + N-Ribosylnicotinamide -> H+ + Ribose 1-phosphate + Nicotinamide  (cytosol)
   Genes: NZ_AP017305_1_4699021_4699803

23. Xanthosine 5'-phosphate phosphohydrolase (rxn01961_c0), EC 3.1.3.5
   H2O + XMP -> Phosphate + Xanthosine  (cytosol)
   Genes: NZ_AP017305_1_5459345_5458563

24. Xanthosine:orthophosphate ribosyltransferase (rxn01649_c0), EC 2.4.2.1
   Phosphate + Xanthosine -> Ribose 1-phosphate + XAN  (cytosol)
   Genes: NZ_AP017305_1_4699021_4699803

25. Nicotinate D-ribonucleotide phosphohydrolase (rxn02400_c0), EC 3.1.3.5
   H2O + Nicotinate ribonucleotide -> Phosphate + Nicotinate D-ribonucleoside  (cytosol)
   Genes: NZ_AP017305_1_5459345_5458563

26. Nicotinate D-ribonucleoside:orthophosphate ribosyltransferase (rxn01647_c0), EC 2.4.2.1
   Phosphate + Nicotinate D-ribonucleoside -> H+ + Ribose 1-phosphate + Niacin  (cytosol)
   Genes: NZ_AP017305_1_4699021_4699803

27. 5'-ribonucleotide phosphohydrolase (rxn05050_c0), EC 3.1.3.5
   H2O + 5'-Ribonucleotide -> Phosphate + H+ + Ribonucleoside  (cytosol)
   Genes: NZ_AP017305_1_5459345_5458563

28. 5'-nucleotidase (dIMP) (rxn09010_c0), EC 3.1.3.5
   H2O + dIMP -> Phosphate + Deoxyinosine  (cytosol)
   Genes: NZ_AP017305_1_5459345_5458563

Genes: NZ_AP017305_1_5459345_5458563, NZ_AP017305_1_4699021_4699803